Path2Models BMID000000141389: Nitrotoluene degradation
Organism: Desulfurispirillum indicum (strain ATCC BAA-1389 / S5)
1 reaction and 5 genes.
The model assigns no subsystems; reactions are grouped by the KEGG pathway of their KEGG reaction, so a group may be only a fragment of its pathway. Arrows are two-way because the pipeline did not curate directions.

1. R08034, EC 1.12.7.2, 1.12.99.6, 1.2.7.1, 1.2.7.4, 1.2.99.2, 2.1.1.245
   2,4-Diamino-6-nitrotoluene <-> 2,4-Diamino-6-hydroxylaminotoluene  (intracellular)
   Genes: Selin_1936 or Selin_1937 or Selin_2012 or Selin_0442 or Selin_0443

Genes: Selin_1936, Selin_1937, Selin_2012, Selin_0442, Selin_0443